One subsystem of FNEB7-bin-1_model_KBase_model (celawson87/reverseEcology), a genome-scale metabolic model of an organism or community that the file does not name: 12 reactions and 12 genes.
The model file names no subsystems; reactions are grouped by the subsystem or pathway that their identifiers have in BiGG, VMH, KEGG or MetaCyc, so a group may be only a fragment of its pathway.

reaction | equation | compartment | EC | gene rule | PMID
L-Aspartic acid:oxygen oxidoreductase (deaminating) | H2O + O2 + L-Aspartate → NH3 + H2O2 + Oxaloacetate | cytosol_0 | 1.4.3.16, 1.4.3.2 | FNEB7-bin-1.genome.CDS.2042 | -
L-Aspartate:2-oxoglutarate aminotransferase | 2-Oxoglutarate + L-Aspartate ⇌ L-Glutamate + Oxaloacetate | cytosol_0 | 2.6.1.1 | FNEB7-bin-1.genome.CDS.2579 | -
S 1 pyrroline 5 carboxylate NAD oxidoreductase | 2 H2O + NAD + 1-Pyrroline-5-carboxylate ⇌ NADH + L-Glutamate + H+ | cytosol_0 | 1.5.1.12 | FNEB7-bin-1.genome.CDS.2186 | -
L-Glutamate:NAD+ oxidoreductase (deaminating) | H2O + NAD + L-Glutamate ⇌ NADH + NH3 + 2-Oxoglutarate + H+ | cytosol_0 | 1.4.1.2, 1.4.1.3, 1.4.1.4 | FNEB7-bin-1.genome.CDS.2490 | -
4-Aminobutanoate:2-oxoglutarate aminotransferase | 2-Oxoglutarate + GABA ⇌ L-Glutamate + 4-Oxobutanoate | cytosol_0 | 2.6.1.19 | FNEB7-bin-1.genome.CDS.2146 | -
L-Glutamate:ammonia ligase (ADP-forming) | ATP + NH3 + L-Glutamate → ADP + Phosphate + L-Glutamine + H+ | cytosol_0 | 6.3.1.2 | FNEB7-bin-1.genome.CDS.1830 | -
L-Glutamine amidohydrolase | H2O + L-Glutamine → NH3 + L-Glutamate | cytosol_0 | 3.5.1.2, 3.5.1.38, 6.3.5.4 | FNEB7-bin-1.genome.CDS.2880 | -
L-Glutamate:NADP+ oxidoreductase (deaminating) | H2O + NADP + L-Glutamate ⇌ NADPH + NH3 + 2-Oxoglutarate + H+ | cytosol_0 | 1.4.1.3, 1.4.1.4 | FNEB7-bin-1.genome.CDS.2490 | -
L-Glutamate:NADP+ oxidoreductase (transaminating) | NADP + 2 L-Glutamate ⇌ NADPH + 2-Oxoglutarate + L-Glutamine + H+ | cytosol_0 | 1.4.1.13 | (FNEB7-bin-1.genome.CDS.2417) and (FNEB7-bin-1.genome.CDS.2418) | -
Carbon dioxide ammonia ligase ADP forming carbamate phosphorylating | H2O + 2 ATP + CO2 + NH3 ⇌ 2 ADP + Phosphate + 3 H+ + Carbamoylphosphate | cytosol_0 | 6.3.4.16, 6.3.4.16- | FNEB7-bin-1.genome.CDS.1973 | -
L-Citrulline:L-aspartate ligase (AMP-forming) | ATP + L-Aspartate + Citrulline ⇌ PPi + AMP + 2 H+ + L-Argininosuccinate | cytosol_0 | 6.3.4.5 | FNEB7-bin-1.genome.CDS.2683 | -
2 Nomega L argininosuccinate arginine lyase fumarate forming | L-Argininosuccinate ⇌ L-Arginine + Fumarate | cytosol_0 | 4.3.2.1 | FNEB7-bin-1.genome.CDS.2468 | -

Genes: FNEB7-bin-1.genome.CDS.2042, FNEB7-bin-1.genome.CDS.2468, FNEB7-bin-1.genome.CDS.2186, FNEB7-bin-1.genome.CDS.2490, FNEB7-bin-1.genome.CDS.2146, FNEB7-bin-1.genome.CDS.1830, FNEB7-bin-1.genome.CDS.1973, FNEB7-bin-1.genome.CDS.2880, FNEB7-bin-1.genome.CDS.2579, FNEB7-bin-1.genome.CDS.2683, FNEB7-bin-1.genome.CDS.2417, FNEB7-bin-1.genome.CDS.2418

Subsystem: Alanine, aspartate and glutamate metabolism